Gut microbiome atlas model msp_1164: Pyrimidine metabolism
Organism: [Faecalibacterium] sp. CAG:1138 (metagenomic species pangenome msp_1164)
39 reactions.
The model file names no subsystems; reactions are grouped by the subsystem or pathway that their identifiers have in BiGG, VMH, KEGG or MetaCyc, so a group may be only a fragment of its pathway.

- H2O + CMP → Phosphate + H+ + Cytidine in the cytosol. Cytidine-5'-monophosphate phosphohydrolase (EC 3.1.3.5, 3.1.3.5), no gene assigned.
- ATP + Cytidine → ADP + CMP in the cytosol. ATP:cytidine 5'-phosphotransferase (EC 2.7.1.48), no gene assigned.
- UTP + Cytidine → UDP + CMP in the cytosol. UTP:cytidine 5'-phosphotransferase (EC 2.7.1.48), no gene assigned.
- GTP + Cytidine → GDP + CMP in the cytosol. GTP:cytidine 5'-phosphotransferase (EC 2.7.1.48), no gene assigned.
- ITP + Cytidine → CMP + IDP in the cytosol. ITP:cytidine 5'-phosphotransferase (EC 2.7.1.48), no gene assigned.
- H2O + H+ + Cytidine → NH3 + Uridine in the cytosol. Cytidine aminohydrolase (EC 3.5.4.5), no gene assigned.
- ATP + Uridine → ADP + UMP in the cytosol. ATP:uridine 5'-phosphotransferase (EC 2.7.1.48), no gene assigned.
- ATP + UMP ⇌ ADP + UDP in the cytosol. ATP:nucleoside-phosphate phosphotransferase (EC 2.7.4.4, 2.7.4.14, 2.7.4.22, 2.7.4.-), no gene assigned.
- H2O + UMP → Phosphate + H+ + Uridine in the cytosol. Uridine 5'-monophosphate phosphohydrolase (EC 3.1.3.5, 3.1.3.5), no gene assigned.
- UTP + Uridine → UDP + UMP in the cytosol. UTP:uridine 5'-phosphotransferase (EC 2.7.1.48), no gene assigned.
- H+ + Orotidylic acid ⇌ CO2 + UMP in the cytosol. Orotidine-5'-phosphate carboxy-lyase (EC 4.1.1.23), no gene assigned.
- GTP + Uridine → GDP + UMP in the cytosol. GTP:uridine 5'-phosphotransferase (EC 2.7.1.48), no gene assigned.
- ITP + Uridine → IDP + UMP in the cytosol. ITP:uridine 5'-phosphotransferase (EC 2.7.1.48), no gene assigned.
- Phosphate + H+ + Uridine ⇌ Uracil + Ribose 1-phosphate in the cytosol. Uridine:orthophosphate ribosyltransferase (EC 2.4.2.2, 2.4.2.3), no gene assigned.
- Uracil + PRPP → PPi + UMP in the cytosol. UMP:pyrophosphate phosphoribosyltransferase (EC 2.4.2.9), no gene assigned.
- Uracil + ribose-5-phosphate → H2O + Pseudouridine 5'-phosphate in the cytosol. Uracil hydro-lyase (adding D-ribose 5-phosphate) (EC 4.2.1.70), no gene assigned.
- Phosphate + H+ + Deoxyuridine ⇌ Uracil + deoxyribose-1-phosphate in the cytosol. deoxyuridine:orthophosphate 2-deoxy-D-ribosyltransferase (EC 2.4.2.1, 2.4.2.4, 2.4.2.23, 2.4.2.2), no gene assigned.
- Phosphate + H+ + Thymidine ⇌ Thymine + deoxyribose-1-phosphate in the cytosol. Thymidine:orthophosphate deoxyribosyltransferase (EC 2.4.2.4), no gene assigned.
- Phosphate + H+ + Cytidine ⇌ Cytosine + Ribose 1-phosphate in the cytosol. Cytidine:orthophosphate alpha-D-ribosyltransferase (EC 2.4.2.2), no gene assigned.
- dGTP + Uridine → UMP + dGDP in the cytosol. dGTP:uridine 5'-phosphotransferase (EC 2.7.1.48), no gene assigned.
- Uridine + dUTP → UMP + dUDP in the cytosol. dUTP:uridine 5'-phosphotransferase (EC 2.7.1.48), no gene assigned.
- ATP + dUMP ⇌ ADP + dUDP in the cytosol. ATP:dTMP phosphotransferase (EC 2.7.4.4, 2.7.4.9), no gene assigned.
- dGTP + Cytidine → CMP + dGDP in the cytosol. dGTP:cytidine 5'-phosphotransferase (EC 2.7.1.48), no gene assigned.
- dUTP + Cytidine → CMP + dUDP in the cytosol. dUTP:cytidine 5'-phosphotransferase (EC 2.7.1.48), no gene assigned.
- ATP + CMP ⇌ ADP + CDP in the cytosol. ATP:CMP phosphotransferase (EC 2.7.4.14), no gene assigned.
- ATP + NH3 + UTP ⇌ ADP + Phosphate + CTP + 2 H+ in the cytosol. UTP:ammonia ligase(ADP-forming) (EC 6.3.4.2), no gene assigned.
- H2O + ATP + L-Glutamine + UTP → ADP + Phosphate + L-Glutamate + CTP + 2 H+ in the cytosol. UTP:ammonia ligase(ADP-forming) (EC 6.3.4.2), no gene assigned.
- H2O + 2 ATP + L-Glutamine + H2CO3 → 2 ADP + Phosphate + L-Glutamate + H+ + Carbamoylphosphate in the cytosol. Carbon-dioxide:L-glutamine amido-ligase (ADP-forming, (EC 6.3.5.5), no gene assigned.
- ATP + dTMP ⇌ ADP + dTDP in the cytosol. ATP:dTMP phosphotransferase (EC 2.7.4.12, 2.7.4.9), no gene assigned.
- H2O + H+ + Deoxycytidine → NH3 + Deoxyuridine in the cytosol. Deoxycytidine aminohydrolase (EC 3.5.4.14, 3.5.4.5), no gene assigned.
- ATP + Deoxyuridine → ADP + dUMP in the cytosol. ATP:deoxyuridine 5'-phosphotransferase (EC 2.7.1.21), no gene assigned.
- H2O + dUMP → Phosphate + H+ + Deoxyuridine in the cytosol. 5'-nucleotidase (dUMP) (EC 3.1.3.5, 3.1.3.5), no gene assigned.
- H2O + 2',3'-Cyclic UMP → 3'-UMP in the cytosol. 2',3'-Cyclic UMP 3'-nucleotidohydrolase (EC 3.1.4.16), no gene assigned.
- H2O + 3'-UMP → Phosphate + H+ + Uridine in the cytosol. Uridine 3'-monophosphate phosphohydrolase (EC 3.1.3.6), no gene assigned.
- H2O + 2',3'-Cyclic CMP → 3'-CMP in the cytosol. 2',3'-Cyclic CMP 3'-nucleotidohydrolase (EC 3.1.4.16), no gene assigned.
- H2O + 3'-CMP → Phosphate + H+ + Cytidine in the cytosol. Cytidine 3'-phosphate phosphohydrolase (EC 3.1.3.6), no gene assigned.
- UTP + trdrd → H2O + dUTP + trdox in the cytosol. Ribonucleotide reductase: UTP (EC 1.17.4.2), no gene assigned.
- H2O + dUTP → PPi + dUMP in the cytosol. dUTP nucleotidohydrolase (EC 3.6.1.19, 3.6.1.23), no gene assigned.
- NADP + trdrd → NADPH + H+ + trdox in the cytosol. TRDR (EC 1.6.4.5, 1.8.1.9), no gene assigned.